ecModel_batch (SysBioChalmers/EnzymeConstrained_humanModels): Estrogen metabolism (part 2 of 4)
Organism: Homo sapiens
803 reactions and 31 genes.

214. (reversible) (No6)
   2.8935e-08 prot_P09488 [extracellular] + pmet_HMR_2106_REV [cytosol] → 17beta-estradiol-2,3-quinone [cytosol] + GSH [cytosol]
   Genes: GSTM1

215. (reversible) (No7)
   2.8935e-08 prot_P21266 [extracellular] + pmet_HMR_2106_REV [cytosol] → 17beta-estradiol-2,3-quinone [cytosol] + GSH [cytosol]
   Genes: GSTM3

216. (reversible) (No8)
   2.8935e-08 prot_O14880 [extracellular] + pmet_HMR_2106_REV [cytosol] → 17beta-estradiol-2,3-quinone [cytosol] + GSH [cytosol]
   Genes: MGST3

217. (reversible) (No9)
   2.8935e-08 prot_P78417 [extracellular] + pmet_HMR_2106_REV [cytosol] → 17beta-estradiol-2,3-quinone [cytosol] + GSH [cytosol]
   Genes: GSTO1

218. (reversible) (No10)
   2.8935e-08 prot_Q03013 [extracellular] + pmet_HMR_2106_REV [cytosol] → 17beta-estradiol-2,3-quinone [cytosol] + GSH [cytosol]
   Genes: GSTM4

219. (reversible) (No11)
   2.8935e-08 prot_O15217 [extracellular] + pmet_HMR_2106_REV [cytosol] → 17beta-estradiol-2,3-quinone [cytosol] + GSH [cytosol]
   Genes: GSTA4

220. (reversible) (No12)
   2.8935e-08 prot_Q9Y2Q3 [extracellular] + pmet_HMR_2106_REV [cytosol] → 17beta-estradiol-2,3-quinone [cytosol] + GSH [cytosol]
   Genes: GSTK1

221. (reversible) (No13)
   2.8935e-08 prot_P28161 [extracellular] + pmet_HMR_2106_REV [cytosol] → 17beta-estradiol-2,3-quinone [cytosol] + GSH [cytosol]
   Genes: GSTM2

222. (No2)
   2.0276e-07 prot_P09211 [extracellular] + pmet_HMR_2106 [cytosol] → 2-hydroxy-17beta-estradiol-4-S-glutathione [cytosol]
   Genes: GSTP1

223. (No3)
   2.0276e-07 prot_Q99735 [extracellular] + pmet_HMR_2106 [cytosol] → 2-hydroxy-17beta-estradiol-4-S-glutathione [cytosol]
   Genes: MGST2

224. (No4)
   2.0276e-07 prot_O43708 [extracellular] + pmet_HMR_2106 [cytosol] → 2-hydroxy-17beta-estradiol-4-S-glutathione [cytosol]
   Genes: GSTZ1

225. (No5)
   2.0276e-07 prot_P0CG30 [extracellular] + pmet_HMR_2106 [cytosol] → 2-hydroxy-17beta-estradiol-4-S-glutathione [cytosol]
   Genes: GSTT2B

226. (No6)
   2.0276e-07 prot_P09488 [extracellular] + pmet_HMR_2106 [cytosol] → 2-hydroxy-17beta-estradiol-4-S-glutathione [cytosol]
   Genes: GSTM1

227. (No7)
   2.0276e-07 prot_P21266 [extracellular] + pmet_HMR_2106 [cytosol] → 2-hydroxy-17beta-estradiol-4-S-glutathione [cytosol]
   Genes: GSTM3

228. (No8)
   2.0276e-07 prot_O14880 [extracellular] + pmet_HMR_2106 [cytosol] → 2-hydroxy-17beta-estradiol-4-S-glutathione [cytosol]
   Genes: MGST3

229. (No9)
   2.0276e-07 prot_P78417 [extracellular] + pmet_HMR_2106 [cytosol] → 2-hydroxy-17beta-estradiol-4-S-glutathione [cytosol]
   Genes: GSTO1

230. (No10)
   2.0276e-07 prot_Q03013 [extracellular] + pmet_HMR_2106 [cytosol] → 2-hydroxy-17beta-estradiol-4-S-glutathione [cytosol]
   Genes: GSTM4

231. (No11)
   2.0276e-07 prot_O15217 [extracellular] + pmet_HMR_2106 [cytosol] → 2-hydroxy-17beta-estradiol-4-S-glutathione [cytosol]
   Genes: GSTA4

232. (No12)
   2.0276e-07 prot_Q9Y2Q3 [extracellular] + pmet_HMR_2106 [cytosol] → 2-hydroxy-17beta-estradiol-4-S-glutathione [cytosol]
   Genes: GSTK1

233. (No13)
   2.0276e-07 prot_P28161 [extracellular] + pmet_HMR_2106 [cytosol] → 2-hydroxy-17beta-estradiol-4-S-glutathione [cytosol]
   Genes: GSTM2

234. (reversible) (No2)
   2.8935e-08 prot_P09211 [extracellular] + pmet_HMR_2095_REV [cytosol] → 17beta-estradiol-3,4-quinone [cytosol] + GSH [cytosol]
   Genes: GSTP1

235. (reversible) (No3)
   2.8935e-08 prot_Q99735 [extracellular] + pmet_HMR_2095_REV [cytosol] → 17beta-estradiol-3,4-quinone [cytosol] + GSH [cytosol]
   Genes: MGST2

236. (reversible) (No4)
   2.8935e-08 prot_O43708 [extracellular] + pmet_HMR_2095_REV [cytosol] → 17beta-estradiol-3,4-quinone [cytosol] + GSH [cytosol]
   Genes: GSTZ1

237. (reversible) (No5)
   2.8935e-08 prot_P0CG30 [extracellular] + pmet_HMR_2095_REV [cytosol] → 17beta-estradiol-3,4-quinone [cytosol] + GSH [cytosol]
   Genes: GSTT2B

238. (reversible) (No6)
   2.8935e-08 prot_P09488 [extracellular] + pmet_HMR_2095_REV [cytosol] → 17beta-estradiol-3,4-quinone [cytosol] + GSH [cytosol]
   Genes: GSTM1

239. (reversible) (No7)
   2.8935e-08 prot_P21266 [extracellular] + pmet_HMR_2095_REV [cytosol] → 17beta-estradiol-3,4-quinone [cytosol] + GSH [cytosol]
   Genes: GSTM3

240. (reversible) (No8)
   2.8935e-08 prot_O14880 [extracellular] + pmet_HMR_2095_REV [cytosol] → 17beta-estradiol-3,4-quinone [cytosol] + GSH [cytosol]
   Genes: MGST3

241. (reversible) (No9)
   2.8935e-08 prot_P78417 [extracellular] + pmet_HMR_2095_REV [cytosol] → 17beta-estradiol-3,4-quinone [cytosol] + GSH [cytosol]
   Genes: GSTO1

242. (reversible) (No10)
   2.8935e-08 prot_Q03013 [extracellular] + pmet_HMR_2095_REV [cytosol] → 17beta-estradiol-3,4-quinone [cytosol] + GSH [cytosol]
   Genes: GSTM4

243. (reversible) (No11)
   2.8935e-08 prot_O15217 [extracellular] + pmet_HMR_2095_REV [cytosol] → 17beta-estradiol-3,4-quinone [cytosol] + GSH [cytosol]
   Genes: GSTA4

244. (reversible) (No12)
   2.8935e-08 prot_Q9Y2Q3 [extracellular] + pmet_HMR_2095_REV [cytosol] → 17beta-estradiol-3,4-quinone [cytosol] + GSH [cytosol]
   Genes: GSTK1

245. (reversible) (No13)
   2.8935e-08 prot_P28161 [extracellular] + pmet_HMR_2095_REV [cytosol] → 17beta-estradiol-3,4-quinone [cytosol] + GSH [cytosol]
   Genes: GSTM2

246. (No2)
   2.0276e-07 prot_P09211 [extracellular] + pmet_HMR_2095 [cytosol] → 4-hydroxy-17beta-estradiol-2-S-glutathione [cytosol]
   Genes: GSTP1

247. (No3)
   2.0276e-07 prot_Q99735 [extracellular] + pmet_HMR_2095 [cytosol] → 4-hydroxy-17beta-estradiol-2-S-glutathione [cytosol]
   Genes: MGST2

248. (No4)
   2.0276e-07 prot_O43708 [extracellular] + pmet_HMR_2095 [cytosol] → 4-hydroxy-17beta-estradiol-2-S-glutathione [cytosol]
   Genes: GSTZ1

249. (No5)
   2.0276e-07 prot_P0CG30 [extracellular] + pmet_HMR_2095 [cytosol] → 4-hydroxy-17beta-estradiol-2-S-glutathione [cytosol]
   Genes: GSTT2B

250. (No6)
   2.0276e-07 prot_P09488 [extracellular] + pmet_HMR_2095 [cytosol] → 4-hydroxy-17beta-estradiol-2-S-glutathione [cytosol]
   Genes: GSTM1

251. (No7)
   2.0276e-07 prot_P21266 [extracellular] + pmet_HMR_2095 [cytosol] → 4-hydroxy-17beta-estradiol-2-S-glutathione [cytosol]
   Genes: GSTM3

252. (No8)
   2.0276e-07 prot_O14880 [extracellular] + pmet_HMR_2095 [cytosol] → 4-hydroxy-17beta-estradiol-2-S-glutathione [cytosol]
   Genes: MGST3

253. (No9)
   2.0276e-07 prot_P78417 [extracellular] + pmet_HMR_2095 [cytosol] → 4-hydroxy-17beta-estradiol-2-S-glutathione [cytosol]
   Genes: GSTO1

254. (No10)
   2.0276e-07 prot_Q03013 [extracellular] + pmet_HMR_2095 [cytosol] → 4-hydroxy-17beta-estradiol-2-S-glutathione [cytosol]
   Genes: GSTM4

255. (No11)
   2.0276e-07 prot_O15217 [extracellular] + pmet_HMR_2095 [cytosol] → 4-hydroxy-17beta-estradiol-2-S-glutathione [cytosol]
   Genes: GSTA4

256. (No12)
   2.0276e-07 prot_Q9Y2Q3 [extracellular] + pmet_HMR_2095 [cytosol] → 4-hydroxy-17beta-estradiol-2-S-glutathione [cytosol]
   Genes: GSTK1

257. (No13)
   2.0276e-07 prot_P28161 [extracellular] + pmet_HMR_2095 [cytosol] → 4-hydroxy-17beta-estradiol-2-S-glutathione [cytosol]
   Genes: GSTM2

258. (No2)
   2.8935e-08 prot_P09211 [extracellular] + pmet_HMR_2072 [cytosol] → estrone-2,3-quinone [cytosol] + GSH [cytosol]
   Genes: GSTP1

259. (No3)
   2.8935e-08 prot_Q99735 [extracellular] + pmet_HMR_2072 [cytosol] → estrone-2,3-quinone [cytosol] + GSH [cytosol]
   Genes: MGST2

260. (No4)
   2.8935e-08 prot_O43708 [extracellular] + pmet_HMR_2072 [cytosol] → estrone-2,3-quinone [cytosol] + GSH [cytosol]
   Genes: GSTZ1

261. (No5)
   2.8935e-08 prot_P0CG30 [extracellular] + pmet_HMR_2072 [cytosol] → estrone-2,3-quinone [cytosol] + GSH [cytosol]
   Genes: GSTT2B

262. (No6)
   2.8935e-08 prot_P09488 [extracellular] + pmet_HMR_2072 [cytosol] → estrone-2,3-quinone [cytosol] + GSH [cytosol]
   Genes: GSTM1

263. (No7)
   2.8935e-08 prot_P21266 [extracellular] + pmet_HMR_2072 [cytosol] → estrone-2,3-quinone [cytosol] + GSH [cytosol]
   Genes: GSTM3

264. (No8)
   2.8935e-08 prot_O14880 [extracellular] + pmet_HMR_2072 [cytosol] → estrone-2,3-quinone [cytosol] + GSH [cytosol]
   Genes: MGST3

265. (No9)
   2.8935e-08 prot_P78417 [extracellular] + pmet_HMR_2072 [cytosol] → estrone-2,3-quinone [cytosol] + GSH [cytosol]
   Genes: GSTO1

266. (No10)
   2.8935e-08 prot_Q03013 [extracellular] + pmet_HMR_2072 [cytosol] → estrone-2,3-quinone [cytosol] + GSH [cytosol]
   Genes: GSTM4

267. (No11)
   2.8935e-08 prot_O15217 [extracellular] + pmet_HMR_2072 [cytosol] → estrone-2,3-quinone [cytosol] + GSH [cytosol]
   Genes: GSTA4

268. (No12)
   2.8935e-08 prot_Q9Y2Q3 [extracellular] + pmet_HMR_2072 [cytosol] → estrone-2,3-quinone [cytosol] + GSH [cytosol]
   Genes: GSTK1

269. (No13)
   2.8935e-08 prot_P28161 [extracellular] + pmet_HMR_2072 [cytosol] → estrone-2,3-quinone [cytosol] + GSH [cytosol]
   Genes: GSTM2

270. (reversible) (No2)
   2.0276e-07 prot_P09211 [extracellular] + pmet_HMR_2072_REV [cytosol] → 2-hydroxyestrone-4-S-glutathione [cytosol]
   Genes: GSTP1

271. (reversible) (No3)
   2.0276e-07 prot_Q99735 [extracellular] + pmet_HMR_2072_REV [cytosol] → 2-hydroxyestrone-4-S-glutathione [cytosol]
   Genes: MGST2

272. (reversible) (No4)
   2.0276e-07 prot_O43708 [extracellular] + pmet_HMR_2072_REV [cytosol] → 2-hydroxyestrone-4-S-glutathione [cytosol]
   Genes: GSTZ1

273. (reversible) (No5)
   2.0276e-07 prot_P0CG30 [extracellular] + pmet_HMR_2072_REV [cytosol] → 2-hydroxyestrone-4-S-glutathione [cytosol]
   Genes: GSTT2B

274. (reversible) (No6)
   2.0276e-07 prot_P09488 [extracellular] + pmet_HMR_2072_REV [cytosol] → 2-hydroxyestrone-4-S-glutathione [cytosol]
   Genes: GSTM1

275. (reversible) (No7)
   2.0276e-07 prot_P21266 [extracellular] + pmet_HMR_2072_REV [cytosol] → 2-hydroxyestrone-4-S-glutathione [cytosol]
   Genes: GSTM3

276. (reversible) (No8)
   2.0276e-07 prot_O14880 [extracellular] + pmet_HMR_2072_REV [cytosol] → 2-hydroxyestrone-4-S-glutathione [cytosol]
   Genes: MGST3

277. (reversible) (No9)
   2.0276e-07 prot_P78417 [extracellular] + pmet_HMR_2072_REV [cytosol] → 2-hydroxyestrone-4-S-glutathione [cytosol]
   Genes: GSTO1

278. (reversible) (No10)
   2.0276e-07 prot_Q03013 [extracellular] + pmet_HMR_2072_REV [cytosol] → 2-hydroxyestrone-4-S-glutathione [cytosol]
   Genes: GSTM4

279. (reversible) (No11)
   2.0276e-07 prot_O15217 [extracellular] + pmet_HMR_2072_REV [cytosol] → 2-hydroxyestrone-4-S-glutathione [cytosol]
   Genes: GSTA4

280. (reversible) (No12)
   2.0276e-07 prot_Q9Y2Q3 [extracellular] + pmet_HMR_2072_REV [cytosol] → 2-hydroxyestrone-4-S-glutathione [cytosol]
   Genes: GSTK1

281. (reversible) (No13)
   2.0276e-07 prot_P28161 [extracellular] + pmet_HMR_2072_REV [cytosol] → 2-hydroxyestrone-4-S-glutathione [cytosol]
   Genes: GSTM2

282. (No2)
   2.8935e-08 prot_P09211 [extracellular] + pmet_HMR_2068 [cytosol] → estrone-2,3-quinone [cytosol] + GSH [cytosol]
   Genes: GSTP1

283. (No3)
   2.8935e-08 prot_Q99735 [extracellular] + pmet_HMR_2068 [cytosol] → estrone-2,3-quinone [cytosol] + GSH [cytosol]
   Genes: MGST2

284. (No4)
   2.8935e-08 prot_O43708 [extracellular] + pmet_HMR_2068 [cytosol] → estrone-2,3-quinone [cytosol] + GSH [cytosol]
   Genes: GSTZ1

285. (No5)
   2.8935e-08 prot_P0CG30 [extracellular] + pmet_HMR_2068 [cytosol] → estrone-2,3-quinone [cytosol] + GSH [cytosol]
   Genes: GSTT2B

286. (No6)
   2.8935e-08 prot_P09488 [extracellular] + pmet_HMR_2068 [cytosol] → estrone-2,3-quinone [cytosol] + GSH [cytosol]
   Genes: GSTM1

287. (No7)
   2.8935e-08 prot_P21266 [extracellular] + pmet_HMR_2068 [cytosol] → estrone-2,3-quinone [cytosol] + GSH [cytosol]
   Genes: GSTM3

288. (No8)
   2.8935e-08 prot_O14880 [extracellular] + pmet_HMR_2068 [cytosol] → estrone-2,3-quinone [cytosol] + GSH [cytosol]
   Genes: MGST3

289. (No9)
   2.8935e-08 prot_P78417 [extracellular] + pmet_HMR_2068 [cytosol] → estrone-2,3-quinone [cytosol] + GSH [cytosol]
   Genes: GSTO1

290. (No10)
   2.8935e-08 prot_Q03013 [extracellular] + pmet_HMR_2068 [cytosol] → estrone-2,3-quinone [cytosol] + GSH [cytosol]
   Genes: GSTM4

291. (No11)
   2.8935e-08 prot_O15217 [extracellular] + pmet_HMR_2068 [cytosol] → estrone-2,3-quinone [cytosol] + GSH [cytosol]
   Genes: GSTA4

292. (No12)
   2.8935e-08 prot_Q9Y2Q3 [extracellular] + pmet_HMR_2068 [cytosol] → estrone-2,3-quinone [cytosol] + GSH [cytosol]
   Genes: GSTK1

293. (No13)
   2.8935e-08 prot_P28161 [extracellular] + pmet_HMR_2068 [cytosol] → estrone-2,3-quinone [cytosol] + GSH [cytosol]
   Genes: GSTM2

294. (arm)
   2-hydroxyestrone-1-S-glutathione → pmet_HMR_2069  (mitochondria)
   Genes: MGST1 or GSTP1 or MGST2 or GSTZ1 or GSTT2B or GSTM1 or GSTM3 or MGST3 or GSTO1 or GSTM4 or GSTA4 or GSTK1 or GSTM2

295. (No1)
   2.8935e-08 prot_P10620 [extracellular] + pmet_HMR_2069 [mitochondria] → estrone-2,3-quinone [mitochondria] + GSH [mitochondria]
   Genes: MGST1

296. (reversible) (arm)
   estrone-2,3-quinone + GSH → pmet_HMR_2069_REV  (mitochondria)
   Genes: MGST1 or GSTP1 or MGST2 or GSTZ1 or GSTT2B or GSTM1 or GSTM3 or MGST3 or GSTO1 or GSTM4 or GSTA4 or GSTK1 or GSTM2

297. (reversible) (No1)
   2.0276e-07 prot_P10620 [extracellular] + pmet_HMR_2069_REV [mitochondria] → 2-hydroxyestrone-1-S-glutathione [mitochondria]
   Genes: MGST1

298. (reversible) (No2)
   2.0276e-07 prot_P09211 [extracellular] + pmet_HMR_2069_REV [mitochondria] → 2-hydroxyestrone-1-S-glutathione [mitochondria]
   Genes: GSTP1

299. (reversible) (No3)
   2.0276e-07 prot_Q99735 [extracellular] + pmet_HMR_2069_REV [mitochondria] → 2-hydroxyestrone-1-S-glutathione [mitochondria]
   Genes: MGST2

300. (reversible) (No4)
   2.0276e-07 prot_O43708 [extracellular] + pmet_HMR_2069_REV [mitochondria] → 2-hydroxyestrone-1-S-glutathione [mitochondria]
   Genes: GSTZ1

301. (reversible) (No5)
   2.0276e-07 prot_P0CG30 [extracellular] + pmet_HMR_2069_REV [mitochondria] → 2-hydroxyestrone-1-S-glutathione [mitochondria]
   Genes: GSTT2B

302. (reversible) (No6)
   2.0276e-07 prot_P09488 [extracellular] + pmet_HMR_2069_REV [mitochondria] → 2-hydroxyestrone-1-S-glutathione [mitochondria]
   Genes: GSTM1

303. (reversible) (No7)
   2.0276e-07 prot_P21266 [extracellular] + pmet_HMR_2069_REV [mitochondria] → 2-hydroxyestrone-1-S-glutathione [mitochondria]
   Genes: GSTM3

304. (reversible) (No8)
   2.0276e-07 prot_O14880 [extracellular] + pmet_HMR_2069_REV [mitochondria] → 2-hydroxyestrone-1-S-glutathione [mitochondria]
   Genes: MGST3

305. (reversible) (No9)
   2.0276e-07 prot_P78417 [extracellular] + pmet_HMR_2069_REV [mitochondria] → 2-hydroxyestrone-1-S-glutathione [mitochondria]
   Genes: GSTO1

306. (reversible) (No10)
   2.0276e-07 prot_Q03013 [extracellular] + pmet_HMR_2069_REV [mitochondria] → 2-hydroxyestrone-1-S-glutathione [mitochondria]
   Genes: GSTM4

307. (reversible) (No11)
   2.0276e-07 prot_O15217 [extracellular] + pmet_HMR_2069_REV [mitochondria] → 2-hydroxyestrone-1-S-glutathione [mitochondria]
   Genes: GSTA4

308. (reversible) (No12)
   2.0276e-07 prot_Q9Y2Q3 [extracellular] + pmet_HMR_2069_REV [mitochondria] → 2-hydroxyestrone-1-S-glutathione [mitochondria]
   Genes: GSTK1

309. (reversible) (No13)
   2.0276e-07 prot_P28161 [extracellular] + pmet_HMR_2069_REV [mitochondria] → 2-hydroxyestrone-1-S-glutathione [mitochondria]
   Genes: GSTM2

310. (reversible) (arm)
   estrone-2,3-quinone + GSH → pmet_HMR_2073_REV  (mitochondria)
   Genes: MGST1 or GSTP1 or MGST2 or GSTZ1 or GSTT2B or GSTM1 or GSTM3 or MGST3 or GSTO1 or GSTM4 or GSTA4 or GSTK1 or GSTM2

311. (reversible) (No1)
   2.0276e-07 prot_P10620 [extracellular] + pmet_HMR_2073_REV [mitochondria] → 2-hydroxyestrone-4-S-glutathione [mitochondria]
   Genes: MGST1

312. (arm)
   2-hydroxyestrone-4-S-glutathione → pmet_HMR_2073  (mitochondria)
   Genes: MGST1 or GSTP1 or MGST2 or GSTZ1 or GSTT2B or GSTM1 or GSTM3 or MGST3 or GSTO1 or GSTM4 or GSTA4 or GSTK1 or GSTM2

313. (No1)
   2.8935e-08 prot_P10620 [extracellular] + pmet_HMR_2073 [mitochondria] → estrone-2,3-quinone [mitochondria] + GSH [mitochondria]
   Genes: MGST1

314. (arm)
   17beta-estradiol-3,4-quinone + GSH → pmet_HMR_2096  (mitochondria)
   Genes: MGST1 or GSTP1 or MGST2 or GSTZ1 or GSTT2B or GSTM1 or GSTM3 or MGST3 or GSTO1 or GSTM4 or GSTA4 or GSTK1 or GSTM2

315. (No1)
   2.0276e-07 prot_P10620 [extracellular] + pmet_HMR_2096 [mitochondria] → 4-hydroxy-17beta-estradiol-2-S-glutathione [mitochondria]
   Genes: MGST1

316. (reversible) (arm)
   4-hydroxy-17beta-estradiol-2-S-glutathione → pmet_HMR_2096_REV  (mitochondria)
   Genes: MGST1 or GSTP1 or MGST2 or GSTZ1 or GSTT2B or GSTM1 or GSTM3 or MGST3 or GSTO1 or GSTM4 or GSTA4 or GSTK1 or GSTM2

317. (reversible) (No1)
   2.8935e-08 prot_P10620 [extracellular] + pmet_HMR_2096_REV [mitochondria] → 17beta-estradiol-3,4-quinone [mitochondria] + GSH [mitochondria]
   Genes: MGST1

318. (arm)
   17beta-estradiol-2,3-quinone + GSH → pmet_HMR_2107  (mitochondria)
   Genes: MGST1 or GSTP1 or MGST2 or GSTZ1 or GSTT2B or GSTM1 or GSTM3 or MGST3 or GSTO1 or GSTM4 or GSTA4 or GSTK1 or GSTM2

319. (No1)
   2.0276e-07 prot_P10620 [extracellular] + pmet_HMR_2107 [mitochondria] → 2-hydroxy-17beta-estradiol-4-S-glutathione [mitochondria]
   Genes: MGST1

320. (reversible) (arm)
   2-hydroxy-17beta-estradiol-4-S-glutathione → pmet_HMR_2107_REV  (mitochondria)
   Genes: MGST1 or GSTP1 or MGST2 or GSTZ1 or GSTT2B or GSTM1 or GSTM3 or MGST3 or GSTO1 or GSTM4 or GSTA4 or GSTK1 or GSTM2

321. (reversible) (No1)
   2.8935e-08 prot_P10620 [extracellular] + pmet_HMR_2107_REV [mitochondria] → 17beta-estradiol-2,3-quinone [mitochondria] + GSH [mitochondria]
   Genes: MGST1

322. (arm)
   17beta-estradiol-2,3-quinone + GSH → pmet_HMR_2111  (mitochondria)
   Genes: MGST1 or GSTP1 or MGST2 or GSTZ1 or GSTT2B or GSTM1 or GSTM3 or MGST3 or GSTO1 or GSTM4 or GSTA4 or GSTK1 or GSTM2

323. (No1)
   2.0276e-07 prot_P10620 [extracellular] + pmet_HMR_2111 [mitochondria] → 2-hydroxy-17beta-estradiol-1-S-glutathione [mitochondria]
   Genes: MGST1

324. (reversible) (arm)
   2-hydroxy-17beta-estradiol-1-S-glutathione → pmet_HMR_2111_REV  (mitochondria)
   Genes: MGST1 or GSTP1 or MGST2 or GSTZ1 or GSTT2B or GSTM1 or GSTM3 or MGST3 or GSTO1 or GSTM4 or GSTA4 or GSTK1 or GSTM2

325. (reversible) (No1)
   2.8935e-08 prot_P10620 [extracellular] + pmet_HMR_2111_REV [mitochondria] → 17beta-estradiol-2,3-quinone [mitochondria] + GSH [mitochondria]
   Genes: MGST1

326. (reversible) (arm)
   estrone-3,4-quinone + GSH → pmet_HMR_2084_REV  (mitochondria)
   Genes: MGST1 or GSTP1 or MGST2 or GSTZ1 or GSTT2B or GSTM1 or GSTM3 or MGST3 or GSTO1 or GSTM4 or GSTA4 or GSTK1 or GSTM2

327. (reversible) (No1)
   2.0276e-07 prot_P10620 [extracellular] + pmet_HMR_2084_REV [mitochondria] → 4-hydroxyestrone-2-S-glutathione [mitochondria]
   Genes: MGST1

328. (arm)
   4-hydroxyestrone-2-S-glutathione → pmet_HMR_2084  (mitochondria)
   Genes: MGST1 or GSTP1 or MGST2 or GSTZ1 or GSTT2B or GSTM1 or GSTM3 or MGST3 or GSTO1 or GSTM4 or GSTA4 or GSTK1 or GSTM2

329. (No1)
   2.8935e-08 prot_P10620 [extracellular] + pmet_HMR_2084 [mitochondria] → estrone-3,4-quinone [mitochondria] + GSH [mitochondria]
   Genes: MGST1

330. (No2)
   2.8935e-08 prot_P09211 [extracellular] + pmet_HMR_2084 [mitochondria] → estrone-3,4-quinone [mitochondria] + GSH [mitochondria]
   Genes: GSTP1

331. (No3)
   2.8935e-08 prot_Q99735 [extracellular] + pmet_HMR_2084 [mitochondria] → estrone-3,4-quinone [mitochondria] + GSH [mitochondria]
   Genes: MGST2

332. (No4)
   2.8935e-08 prot_O43708 [extracellular] + pmet_HMR_2084 [mitochondria] → estrone-3,4-quinone [mitochondria] + GSH [mitochondria]
   Genes: GSTZ1

333. (No5)
   2.8935e-08 prot_P0CG30 [extracellular] + pmet_HMR_2084 [mitochondria] → estrone-3,4-quinone [mitochondria] + GSH [mitochondria]
   Genes: GSTT2B

334. (No6)
   2.8935e-08 prot_P09488 [extracellular] + pmet_HMR_2084 [mitochondria] → estrone-3,4-quinone [mitochondria] + GSH [mitochondria]
   Genes: GSTM1

335. (No7)
   2.8935e-08 prot_P21266 [extracellular] + pmet_HMR_2084 [mitochondria] → estrone-3,4-quinone [mitochondria] + GSH [mitochondria]
   Genes: GSTM3

336. (No8)
   2.8935e-08 prot_O14880 [extracellular] + pmet_HMR_2084 [mitochondria] → estrone-3,4-quinone [mitochondria] + GSH [mitochondria]
   Genes: MGST3

337. (No9)
   2.8935e-08 prot_P78417 [extracellular] + pmet_HMR_2084 [mitochondria] → estrone-3,4-quinone [mitochondria] + GSH [mitochondria]
   Genes: GSTO1

338. (No10)
   2.8935e-08 prot_Q03013 [extracellular] + pmet_HMR_2084 [mitochondria] → estrone-3,4-quinone [mitochondria] + GSH [mitochondria]
   Genes: GSTM4

339. (No11)
   2.8935e-08 prot_O15217 [extracellular] + pmet_HMR_2084 [mitochondria] → estrone-3,4-quinone [mitochondria] + GSH [mitochondria]
   Genes: GSTA4

340. (No12)
   2.8935e-08 prot_Q9Y2Q3 [extracellular] + pmet_HMR_2084 [mitochondria] → estrone-3,4-quinone [mitochondria] + GSH [mitochondria]
   Genes: GSTK1

341. (No13)
   2.8935e-08 prot_P28161 [extracellular] + pmet_HMR_2084 [mitochondria] → estrone-3,4-quinone [mitochondria] + GSH [mitochondria]
   Genes: GSTM2

342. (reversible) (No2)
   2.0276e-07 prot_P09211 [extracellular] + pmet_HMR_2084_REV [mitochondria] → 4-hydroxyestrone-2-S-glutathione [mitochondria]
   Genes: GSTP1

343. (reversible) (No3)
   2.0276e-07 prot_Q99735 [extracellular] + pmet_HMR_2084_REV [mitochondria] → 4-hydroxyestrone-2-S-glutathione [mitochondria]
   Genes: MGST2

344. (reversible) (No4)
   2.0276e-07 prot_O43708 [extracellular] + pmet_HMR_2084_REV [mitochondria] → 4-hydroxyestrone-2-S-glutathione [mitochondria]
   Genes: GSTZ1

345. (reversible) (No5)
   2.0276e-07 prot_P0CG30 [extracellular] + pmet_HMR_2084_REV [mitochondria] → 4-hydroxyestrone-2-S-glutathione [mitochondria]
   Genes: GSTT2B

346. (reversible) (No6)
   2.0276e-07 prot_P09488 [extracellular] + pmet_HMR_2084_REV [mitochondria] → 4-hydroxyestrone-2-S-glutathione [mitochondria]
   Genes: GSTM1

347. (reversible) (No7)
   2.0276e-07 prot_P21266 [extracellular] + pmet_HMR_2084_REV [mitochondria] → 4-hydroxyestrone-2-S-glutathione [mitochondria]
   Genes: GSTM3

348. (reversible) (No8)
   2.0276e-07 prot_O14880 [extracellular] + pmet_HMR_2084_REV [mitochondria] → 4-hydroxyestrone-2-S-glutathione [mitochondria]
   Genes: MGST3

349. (reversible) (No9)
   2.0276e-07 prot_P78417 [extracellular] + pmet_HMR_2084_REV [mitochondria] → 4-hydroxyestrone-2-S-glutathione [mitochondria]
   Genes: GSTO1

350. (reversible) (No10)
   2.0276e-07 prot_Q03013 [extracellular] + pmet_HMR_2084_REV [mitochondria] → 4-hydroxyestrone-2-S-glutathione [mitochondria]
   Genes: GSTM4

351. (reversible) (No11)
   2.0276e-07 prot_O15217 [extracellular] + pmet_HMR_2084_REV [mitochondria] → 4-hydroxyestrone-2-S-glutathione [mitochondria]
   Genes: GSTA4

352. (reversible) (No12)
   2.0276e-07 prot_Q9Y2Q3 [extracellular] + pmet_HMR_2084_REV [mitochondria] → 4-hydroxyestrone-2-S-glutathione [mitochondria]
   Genes: GSTK1

353. (reversible) (No13)
   2.0276e-07 prot_P28161 [extracellular] + pmet_HMR_2084_REV [mitochondria] → 4-hydroxyestrone-2-S-glutathione [mitochondria]
   Genes: GSTM2

354. (reversible) (No2)
   2.8935e-08 prot_P09211 [extracellular] + pmet_HMR_2111_REV [mitochondria] → 17beta-estradiol-2,3-quinone [mitochondria] + GSH [mitochondria]
   Genes: GSTP1

355. (reversible) (No3)
   2.8935e-08 prot_Q99735 [extracellular] + pmet_HMR_2111_REV [mitochondria] → 17beta-estradiol-2,3-quinone [mitochondria] + GSH [mitochondria]
   Genes: MGST2

356. (reversible) (No4)
   2.8935e-08 prot_O43708 [extracellular] + pmet_HMR_2111_REV [mitochondria] → 17beta-estradiol-2,3-quinone [mitochondria] + GSH [mitochondria]
   Genes: GSTZ1

357. (reversible) (No5)
   2.8935e-08 prot_P0CG30 [extracellular] + pmet_HMR_2111_REV [mitochondria] → 17beta-estradiol-2,3-quinone [mitochondria] + GSH [mitochondria]
   Genes: GSTT2B

358. (reversible) (No6)
   2.8935e-08 prot_P09488 [extracellular] + pmet_HMR_2111_REV [mitochondria] → 17beta-estradiol-2,3-quinone [mitochondria] + GSH [mitochondria]
   Genes: GSTM1

359. (reversible) (No7)
   2.8935e-08 prot_P21266 [extracellular] + pmet_HMR_2111_REV [mitochondria] → 17beta-estradiol-2,3-quinone [mitochondria] + GSH [mitochondria]
   Genes: GSTM3

360. (reversible) (No8)
   2.8935e-08 prot_O14880 [extracellular] + pmet_HMR_2111_REV [mitochondria] → 17beta-estradiol-2,3-quinone [mitochondria] + GSH [mitochondria]
   Genes: MGST3

361. (reversible) (No9)
   2.8935e-08 prot_P78417 [extracellular] + pmet_HMR_2111_REV [mitochondria] → 17beta-estradiol-2,3-quinone [mitochondria] + GSH [mitochondria]
   Genes: GSTO1

362. (reversible) (No10)
   2.8935e-08 prot_Q03013 [extracellular] + pmet_HMR_2111_REV [mitochondria] → 17beta-estradiol-2,3-quinone [mitochondria] + GSH [mitochondria]
   Genes: GSTM4

363. (reversible) (No11)
   2.8935e-08 prot_O15217 [extracellular] + pmet_HMR_2111_REV [mitochondria] → 17beta-estradiol-2,3-quinone [mitochondria] + GSH [mitochondria]
   Genes: GSTA4

364. (reversible) (No12)
   2.8935e-08 prot_Q9Y2Q3 [extracellular] + pmet_HMR_2111_REV [mitochondria] → 17beta-estradiol-2,3-quinone [mitochondria] + GSH [mitochondria]
   Genes: GSTK1

365. (reversible) (No13)
   2.8935e-08 prot_P28161 [extracellular] + pmet_HMR_2111_REV [mitochondria] → 17beta-estradiol-2,3-quinone [mitochondria] + GSH [mitochondria]
   Genes: GSTM2

366. (No2)
   2.0276e-07 prot_P09211 [extracellular] + pmet_HMR_2111 [mitochondria] → 2-hydroxy-17beta-estradiol-1-S-glutathione [mitochondria]
   Genes: GSTP1

367. (No3)
   2.0276e-07 prot_Q99735 [extracellular] + pmet_HMR_2111 [mitochondria] → 2-hydroxy-17beta-estradiol-1-S-glutathione [mitochondria]
   Genes: MGST2

368. (No4)
   2.0276e-07 prot_O43708 [extracellular] + pmet_HMR_2111 [mitochondria] → 2-hydroxy-17beta-estradiol-1-S-glutathione [mitochondria]
   Genes: GSTZ1

369. (No5)
   2.0276e-07 prot_P0CG30 [extracellular] + pmet_HMR_2111 [mitochondria] → 2-hydroxy-17beta-estradiol-1-S-glutathione [mitochondria]
   Genes: GSTT2B

370. (No6)
   2.0276e-07 prot_P09488 [extracellular] + pmet_HMR_2111 [mitochondria] → 2-hydroxy-17beta-estradiol-1-S-glutathione [mitochondria]
   Genes: GSTM1

371. (No7)
   2.0276e-07 prot_P21266 [extracellular] + pmet_HMR_2111 [mitochondria] → 2-hydroxy-17beta-estradiol-1-S-glutathione [mitochondria]
   Genes: GSTM3

372. (No8)
   2.0276e-07 prot_O14880 [extracellular] + pmet_HMR_2111 [mitochondria] → 2-hydroxy-17beta-estradiol-1-S-glutathione [mitochondria]
   Genes: MGST3

373. (No9)
   2.0276e-07 prot_P78417 [extracellular] + pmet_HMR_2111 [mitochondria] → 2-hydroxy-17beta-estradiol-1-S-glutathione [mitochondria]
   Genes: GSTO1

374. (No10)
   2.0276e-07 prot_Q03013 [extracellular] + pmet_HMR_2111 [mitochondria] → 2-hydroxy-17beta-estradiol-1-S-glutathione [mitochondria]
   Genes: GSTM4

375. (No11)
   2.0276e-07 prot_O15217 [extracellular] + pmet_HMR_2111 [mitochondria] → 2-hydroxy-17beta-estradiol-1-S-glutathione [mitochondria]
   Genes: GSTA4

376. (No12)
   2.0276e-07 prot_Q9Y2Q3 [extracellular] + pmet_HMR_2111 [mitochondria] → 2-hydroxy-17beta-estradiol-1-S-glutathione [mitochondria]
   Genes: GSTK1

377. (No13)
   2.0276e-07 prot_P28161 [extracellular] + pmet_HMR_2111 [mitochondria] → 2-hydroxy-17beta-estradiol-1-S-glutathione [mitochondria]
   Genes: GSTM2

378. (reversible) (No2)
   2.8935e-08 prot_P09211 [extracellular] + pmet_HMR_2107_REV [mitochondria] → 17beta-estradiol-2,3-quinone [mitochondria] + GSH [mitochondria]
   Genes: GSTP1

379. (reversible) (No3)
   2.8935e-08 prot_Q99735 [extracellular] + pmet_HMR_2107_REV [mitochondria] → 17beta-estradiol-2,3-quinone [mitochondria] + GSH [mitochondria]
   Genes: MGST2

380. (reversible) (No4)
   2.8935e-08 prot_O43708 [extracellular] + pmet_HMR_2107_REV [mitochondria] → 17beta-estradiol-2,3-quinone [mitochondria] + GSH [mitochondria]
   Genes: GSTZ1

381. (reversible) (No5)
   2.8935e-08 prot_P0CG30 [extracellular] + pmet_HMR_2107_REV [mitochondria] → 17beta-estradiol-2,3-quinone [mitochondria] + GSH [mitochondria]
   Genes: GSTT2B

382. (reversible) (No6)
   2.8935e-08 prot_P09488 [extracellular] + pmet_HMR_2107_REV [mitochondria] → 17beta-estradiol-2,3-quinone [mitochondria] + GSH [mitochondria]
   Genes: GSTM1

383. (reversible) (No7)
   2.8935e-08 prot_P21266 [extracellular] + pmet_HMR_2107_REV [mitochondria] → 17beta-estradiol-2,3-quinone [mitochondria] + GSH [mitochondria]
   Genes: GSTM3

384. (reversible) (No8)
   2.8935e-08 prot_O14880 [extracellular] + pmet_HMR_2107_REV [mitochondria] → 17beta-estradiol-2,3-quinone [mitochondria] + GSH [mitochondria]
   Genes: MGST3

385. (reversible) (No9)
   2.8935e-08 prot_P78417 [extracellular] + pmet_HMR_2107_REV [mitochondria] → 17beta-estradiol-2,3-quinone [mitochondria] + GSH [mitochondria]
   Genes: GSTO1

386. (reversible) (No10)
   2.8935e-08 prot_Q03013 [extracellular] + pmet_HMR_2107_REV [mitochondria] → 17beta-estradiol-2,3-quinone [mitochondria] + GSH [mitochondria]
   Genes: GSTM4

387. (reversible) (No11)
   2.8935e-08 prot_O15217 [extracellular] + pmet_HMR_2107_REV [mitochondria] → 17beta-estradiol-2,3-quinone [mitochondria] + GSH [mitochondria]
   Genes: GSTA4

388. (reversible) (No12)
   2.8935e-08 prot_Q9Y2Q3 [extracellular] + pmet_HMR_2107_REV [mitochondria] → 17beta-estradiol-2,3-quinone [mitochondria] + GSH [mitochondria]
   Genes: GSTK1

389. (reversible) (No13)
   2.8935e-08 prot_P28161 [extracellular] + pmet_HMR_2107_REV [mitochondria] → 17beta-estradiol-2,3-quinone [mitochondria] + GSH [mitochondria]
   Genes: GSTM2

390. (No2)
   2.0276e-07 prot_P09211 [extracellular] + pmet_HMR_2107 [mitochondria] → 2-hydroxy-17beta-estradiol-4-S-glutathione [mitochondria]
   Genes: GSTP1

391. (No3)
   2.0276e-07 prot_Q99735 [extracellular] + pmet_HMR_2107 [mitochondria] → 2-hydroxy-17beta-estradiol-4-S-glutathione [mitochondria]
   Genes: MGST2

392. (No4)
   2.0276e-07 prot_O43708 [extracellular] + pmet_HMR_2107 [mitochondria] → 2-hydroxy-17beta-estradiol-4-S-glutathione [mitochondria]
   Genes: GSTZ1

393. (No5)
   2.0276e-07 prot_P0CG30 [extracellular] + pmet_HMR_2107 [mitochondria] → 2-hydroxy-17beta-estradiol-4-S-glutathione [mitochondria]
   Genes: GSTT2B

394. (No6)
   2.0276e-07 prot_P09488 [extracellular] + pmet_HMR_2107 [mitochondria] → 2-hydroxy-17beta-estradiol-4-S-glutathione [mitochondria]
   Genes: GSTM1

395. (No7)
   2.0276e-07 prot_P21266 [extracellular] + pmet_HMR_2107 [mitochondria] → 2-hydroxy-17beta-estradiol-4-S-glutathione [mitochondria]
   Genes: GSTM3

396. (No8)
   2.0276e-07 prot_O14880 [extracellular] + pmet_HMR_2107 [mitochondria] → 2-hydroxy-17beta-estradiol-4-S-glutathione [mitochondria]
   Genes: MGST3

397. (No9)
   2.0276e-07 prot_P78417 [extracellular] + pmet_HMR_2107 [mitochondria] → 2-hydroxy-17beta-estradiol-4-S-glutathione [mitochondria]
   Genes: GSTO1

398. (No10)
   2.0276e-07 prot_Q03013 [extracellular] + pmet_HMR_2107 [mitochondria] → 2-hydroxy-17beta-estradiol-4-S-glutathione [mitochondria]
   Genes: GSTM4

399. (No11)
   2.0276e-07 prot_O15217 [extracellular] + pmet_HMR_2107 [mitochondria] → 2-hydroxy-17beta-estradiol-4-S-glutathione [mitochondria]
   Genes: GSTA4

400. (No12)
   2.0276e-07 prot_Q9Y2Q3 [extracellular] + pmet_HMR_2107 [mitochondria] → 2-hydroxy-17beta-estradiol-4-S-glutathione [mitochondria]
   Genes: GSTK1

401. (No13)
   2.0276e-07 prot_P28161 [extracellular] + pmet_HMR_2107 [mitochondria] → 2-hydroxy-17beta-estradiol-4-S-glutathione [mitochondria]
   Genes: GSTM2

402. (reversible) (No2)
   2.8935e-08 prot_P09211 [extracellular] + pmet_HMR_2096_REV [mitochondria] → 17beta-estradiol-3,4-quinone [mitochondria] + GSH [mitochondria]
   Genes: GSTP1

403. (reversible) (No3)
   2.8935e-08 prot_Q99735 [extracellular] + pmet_HMR_2096_REV [mitochondria] → 17beta-estradiol-3,4-quinone [mitochondria] + GSH [mitochondria]
   Genes: MGST2

404. (reversible) (No4)
   2.8935e-08 prot_O43708 [extracellular] + pmet_HMR_2096_REV [mitochondria] → 17beta-estradiol-3,4-quinone [mitochondria] + GSH [mitochondria]
   Genes: GSTZ1

405. (reversible) (No5)
   2.8935e-08 prot_P0CG30 [extracellular] + pmet_HMR_2096_REV [mitochondria] → 17beta-estradiol-3,4-quinone [mitochondria] + GSH [mitochondria]
   Genes: GSTT2B

406. (reversible) (No6)
   2.8935e-08 prot_P09488 [extracellular] + pmet_HMR_2096_REV [mitochondria] → 17beta-estradiol-3,4-quinone [mitochondria] + GSH [mitochondria]
   Genes: GSTM1

407. (reversible) (No7)
   2.8935e-08 prot_P21266 [extracellular] + pmet_HMR_2096_REV [mitochondria] → 17beta-estradiol-3,4-quinone [mitochondria] + GSH [mitochondria]
   Genes: GSTM3

408. (reversible) (No8)
   2.8935e-08 prot_O14880 [extracellular] + pmet_HMR_2096_REV [mitochondria] → 17beta-estradiol-3,4-quinone [mitochondria] + GSH [mitochondria]
   Genes: MGST3

409. (reversible) (No9)
   2.8935e-08 prot_P78417 [extracellular] + pmet_HMR_2096_REV [mitochondria] → 17beta-estradiol-3,4-quinone [mitochondria] + GSH [mitochondria]
   Genes: GSTO1

410. (reversible) (No10)
   2.8935e-08 prot_Q03013 [extracellular] + pmet_HMR_2096_REV [mitochondria] → 17beta-estradiol-3,4-quinone [mitochondria] + GSH [mitochondria]
   Genes: GSTM4

411. (reversible) (No11)
   2.8935e-08 prot_O15217 [extracellular] + pmet_HMR_2096_REV [mitochondria] → 17beta-estradiol-3,4-quinone [mitochondria] + GSH [mitochondria]
   Genes: GSTA4

412. (reversible) (No12)
   2.8935e-08 prot_Q9Y2Q3 [extracellular] + pmet_HMR_2096_REV [mitochondria] → 17beta-estradiol-3,4-quinone [mitochondria] + GSH [mitochondria]
   Genes: GSTK1

413. (reversible) (No13)
   2.8935e-08 prot_P28161 [extracellular] + pmet_HMR_2096_REV [mitochondria] → 17beta-estradiol-3,4-quinone [mitochondria] + GSH [mitochondria]
   Genes: GSTM2

414. (No2)
   2.0276e-07 prot_P09211 [extracellular] + pmet_HMR_2096 [mitochondria] → 4-hydroxy-17beta-estradiol-2-S-glutathione [mitochondria]
   Genes: GSTP1

415. (No3)
   2.0276e-07 prot_Q99735 [extracellular] + pmet_HMR_2096 [mitochondria] → 4-hydroxy-17beta-estradiol-2-S-glutathione [mitochondria]
   Genes: MGST2

416. (No4)
   2.0276e-07 prot_O43708 [extracellular] + pmet_HMR_2096 [mitochondria] → 4-hydroxy-17beta-estradiol-2-S-glutathione [mitochondria]
   Genes: GSTZ1

417. (No5)
   2.0276e-07 prot_P0CG30 [extracellular] + pmet_HMR_2096 [mitochondria] → 4-hydroxy-17beta-estradiol-2-S-glutathione [mitochondria]
   Genes: GSTT2B

418. (No6)
   2.0276e-07 prot_P09488 [extracellular] + pmet_HMR_2096 [mitochondria] → 4-hydroxy-17beta-estradiol-2-S-glutathione [mitochondria]
   Genes: GSTM1

419. (No7)
   2.0276e-07 prot_P21266 [extracellular] + pmet_HMR_2096 [mitochondria] → 4-hydroxy-17beta-estradiol-2-S-glutathione [mitochondria]
   Genes: GSTM3